One subsystem of 84135.157 (emmamglass/ProbioticsAndWomensHealth), a genome-scale metabolic model of Gemella sanguinis: 15 reactions and 16 genes.
The model file names no subsystems; reactions are grouped by the subsystem or pathway that their identifiers have in BiGG, VMH, KEGG or MetaCyc, so a group may be only a fragment of its pathway.
Gene identifiers with a prefix, such as fnc:HMPREF0946_01282, appear to be sequence matches in KEGG and can belong to other species.

1. 5,10-Methylenetetrahydrofolate:glycine hydroxymethyltransferase, EC 2.1.2.1
   L-Serine + Tetrahydrofolate <-> Glycine + 5-10-Methylenetetrahydrofolate + H2O  (cytosol)
   Genes: fnc:HMPREF0946_01282

2. Creatine amidinohydrolase, EC 3.5.3.3
   Creatine + H2O -> Urea + Sarcosine  (cytosol)
   Genes: ocd:FHY55_04750

3. ATP:L-homoserine O-phosphotransferase, EC 2.7.1.39
   L-Homoserine + ATP -> ADP + H+ + O-Phospho-L-homoserine  (cytosol)
   Genes: gsa:FOC50_06720

4. O-Phospho-L-homoserine phospho-lyase (adding water), EC 4.2.3.1, 4.2.99.2
   O-Phospho-L-homoserine + H2O -> L-Threonine + Phosphate  (cytosol)
   Genes: gsa:FOC50_06725

5. Cdp-Diacylglycerol:L-Serine 3-Phosphatidyltransferase, EC 2.7.8.8
   CDP-diacylglycerol + L-Serine <-> CMP + H+ + ps_BS  (cytosol)
   Genes: gsa:FOC50_02530

6. L-Serine Ammonia-Lyase, EC 4.2.1.13, 4.3.1.17, 4.3.1.19
   L-Serine -> NH3 + Pyruvate  (cytosol)
   Genes: gsa:FOC50_00980 or gsa:FOC50_00985

7. Aminoacetone:Oxygen Oxidoreductase(Deaminating), EC 1.4.3.21, 1.4.3.4
   Aminoacetone + H2O + O2 -> NH3 + H2O2 + 2-Oxopropanal  (cytosol)
   Genes: not:C7W88_18855

8. R09800, EC 3.5.4.44
   Ectoine + H2O <-> (2S)-2-acetamido-4-aminobutanoate  (cytosol)
   Genes: bfd:NCTC4823_03387

9. dihydrolipoylprotein:NAD+ oxidoreductase, EC 1.8.1.4
   Dihydrolipolprotein + NAD <-> Lipoylprotein + NADH + H+  (cytosol)
   Genes: gsa:FOC50_05850

10. Aspartate Kinase, EC 2.7.2.4
   ATP + L-Aspartate <-> ADP + 4-Phospho-L-aspartate  (cytosol)
   Genes: gsa:FOC50_06735

11. Aspartate-Semialdehyde Dehydrogenase, EC 1.2.1.11
   4-Phospho-L-aspartate + NADPH + H+ <-> NADP + Phosphate + L-Aspartate4-semialdehyde  (cytosol)
   Genes: gsa:FOC50_06715 or kci:CKCE_0405

12. L-2,4-diaminobutyrate:2-oxoglutarate 4-aminotransferase, EC 2.6.1.-, 2.6.1.76
   L-Aspartate4-semialdehyde + L-Glutamate <-> L-2,4-Diaminobutyrate + 2-Oxoglutarate  (cytosol)
   Genes: mmob:F6R98_00885

13. Homoserine Dehydrogenase, EC 1.1.1.3
   NAD + L-Homoserine <-> NADH + H+ + L-Aspartate4-semialdehyde  (cytosol)
   Genes: gsa:FOC50_06730

14. Homoserine Dehydrogenase, EC 1.1.1.3
   NADP + L-Homoserine <-> NADPH + H+ + L-Aspartate4-semialdehyde  (cytosol)
   Genes: gsa:FOC50_06730

15. Tryptophan Synthase, EC 4.2.1.20
   L-Serine + Indoleglycerol phosphate <-> H2O + L-Tryptophan + Glyceraldehyde3-phosphate  (cytosol)
   Genes: gsa:FOC50_03835

Subsystem: Glycine, serine and threonine metabolism